Glutamate metabolism in Finegoldia magna ATCC 29328
Subsystem of Finegoldia magna ATCC 29328 (cgj-tang/MAMBO_MCMC_run), a genome-scale metabolic model of Finegoldia magna ATCC 29328. It holds 3 reactions and 3 genes.
The model file names no subsystems; reactions are grouped by the subsystem or pathway that their identifiers have in BiGG, VMH, KEGG or MetaCyc, so a group may be only a fragment of its pathway.

1. glutamine synthetase (GLNS), EC 6.3.1.2
   ATP + L-glutamate(1-) + Ammonium → ADP + L-glutamine + H+ + phosphate  (cytosol)
   Genes: 334413.6.peg.1197

2. Glutamate Decarboxylase (GLUDC), EC 4.1.1.15
   L-glutamate(1-) + H+ → 4-Aminobutanoate + CO2  (cytosol)
   Genes: g.927.peg.726

3. glutamate dehydrogenase (NAD) (GLUDxi), EC 1.4.1.4
   L-glutamate(1-) + H2O + NAD+ → 2-Oxoglutarate + H+ + NADH + Ammonium  (cytosol)
   Genes: 334413.6.peg.1095